EMBL GEMs Merdibacter massiliensis Marseille P3254, a genome-scale metabolic model of Merdibacter massiliensis Marseille P3254: subsystems with one or two reactions
The model file names no subsystems; reactions are grouped by the subsystem or pathway that their identifiers have in BiGG, VMH, KEGG or MetaCyc, so a group may be only a fragment of its pathway.

PHAs Metabolism
1. 3 Hydroxyacyl ACPCoA Transacylase
   (R)-3-Hydroxytetradecanoyl-[acyl-carrier protein] + CoA ⇌ Acyl carrier protein + (R)-3-hydroxytetradecanoyl-coa  (cytosol)
2. 3R  3 Hydroxyacyl CoANADP oxidoreductase, EC 1.1.1.36
   3-Oxotetradecanoyl-CoA + H+ + NADPH ⇌ NADP+ + (R)-3-hydroxytetradecanoyl-coa  (cytosol)

Aromatic Compounds Degradation, B Ketoadipate pathway
1. 3-oxoadipate CoA-transferase, EC 2.8.3.6
   Succinyl-CoA + 3-Oxoadipate → 3-Oxoadipyl-CoA + Succinate  (cytosol)

Benzoate degradation
1. 3-oxoadipyl-CoA thiolase, EC 2.3.1.174
   CoA + 3-Oxoadipyl-CoA → Acetyl-CoA + Succinyl-CoA  (cytosol)
   Genes: WP_075876232.1

Tyrosine metabolism
1. 5 carboxy 2 oxohept 3 enedioate decarboxylation
   H+ + 5-Carboxy-2-oxohept-3-enedioate → CO2 + 2-Hydroxyhepta-2-4-dienedioate  (cytosol)

Galactose metabolism
1. 6-phospho-beta-galactosidase
   H2O + Lactose-6-phosphate → D-Glucose + D-Galactose 6-phosphate  (cytosol)
   Genes: WP_075878301.1
2. Galactose-6-phosphate isomerase
   D-Galactose 6-phosphate ⇌ D-Tagatose 6-phosphate  (cytosol)

Fatty Acid Degradation
1. Acyl-CoA dehydrogenase (butanoyl-CoA), EC 1.3.99.2
   Crotonoyl-CoA + H+ + NADH → Butanoyl-CoA + NAD+  (cytosol)
   Genes: WP_075877103.1
2. Acyl-CoA dehydrogenase (hexanoyl-CoA), EC 1.3.1.44
   H+ + Trans-Hex-2-enoyl-CoA + NADH → Hexanoyl-CoA (n-C6:0CoA) + NAD+  (cytosol)
   Genes: WP_075877103.1

Nucleotides
1. Adenylate kinase (d form)
   DAMP + DATP ⇌ 2 DADP  (cytosol)
   Genes: WP_075876271.1

Thiamine metabolism
1. 4 amino 5 hydroxymethyl 2 methylpyrimidine synthetase
   5-amino-1-(5-phospho-D-ribosyl)imidazole + 2 H+ → 4-Amino-5-hydroxymethyl-2-methylpyrimidine + Glycolaldehyde + Phosphate  (cytosol)

1 2 Propanediol Catabolism
1. Alcohol dehydrogenase Propanal, EC 1.1.1.202
   H+ + NADH + Propanal ⇌ NAD+ + 1-Propanol  (cytosol)

Redox Metabolism
1. Aldehyde dehydrogenase  formaldehyde  NAD, EC 1.2.1.46
   Formaldehyde + H2O + NAD+ → Formate + 2 H+ + NADH  (cytosol)

Aromatic Compound degradation
1. Benzoate CoA ligase, EC 6.2.1.25
   ATP + CoA + 4 H+ + Benzoate → AMP + Diphosphate + Benzoyl-CoA  (cytosol)
2. Benzoylsuccinyl-CoA thiolase
   CoA + 4 H+ + O-Succinylbenzoyl-CoA ⇌ Succinyl-CoA + Benzoyl-CoA  (cytosol)

Cellulose Metabolism
1. Celluase
   2 H2O + Cellulose (n=6 repeating units) → 3 Cellobiose  (cytosol)

Purine metabolism
1. Deoxyadenosine kinase, EC 2.7.1.76
   ATP + Deoxyadenosine → ADP + DAMP + H+  (cytosol)

Polyprenyl Metabolism
1. Decaprenyl synthase, EC 2.5.1.91
   Farnesyl diphosphate + 7 Isopentenyl diphosphate → 7 Diphosphate + All trans Decaprenyl diphosphate  (cytosol)
2. Undecaprenyl-diphosphate synthase
   Isopentenyl diphosphate + All trans Decaprenyl diphosphate → Diphosphate + Undecaprenyl diphosphate  (cytosol)
   Genes: WP_075876185.1

Fatty acid activation
1. Fatty acid  CoA ligase  hexadecanoate, EC 6.2.1.3
   ATP + CoA + Hexadecanoate (n-C16:0) → AMP + Palmitoyl-CoA (n-C16:0CoA) + Diphosphate  (cytosol)

Fatty acid synthesis
1. Fatty acid biosynthesis (n-C14:1)
   Dodecanoyl-ACP (n-C12:0ACP) + 2 H+ + Malonyl-[acyl-carrier protein] + NADPH → Acyl carrier protein + CO2 + H2O + NADP+ + Cis-tetradec-7-enoyl-[acyl-carrier protein] (n-C14:1)  (cytosol)

Fructose and mannose metabolism
1. D Fructose 1 phosphate D glyceraldehyde 3 phosphate lyase, EC 4.1.2.13
   D-Fructose 1-phosphate ⇌ Dihydroxyacetone phosphate + D-Glyceraldehyde  (cytosol)
   Genes: WP_075877329.1

Phosphate and sulfur
1. FMN dependent monooxygenase  sulfoacetate
   O2 + Flavin mononucleotide reduced + Sulfoacetate → FMN + Glyoxylate + H+ + H2O + Sulfite  (cytosol)

Membrane bioenergetics
1. FMN reductase  NADPH dependent
   FMN + H+ + NADPH → NADP+ + Flavin mononucleotide reduced  (cytosol)
   Genes: WP_075877857.1

Glyoxylate and dicarboxylate metabolism
1. Glycolate oxidase, EC 1.1.3.15
   Glycolate + O2 → Glyoxylate + Hydrogen peroxide  (cytosol)
2. Serine-glyoxilate aminotransferase, EC 2.6.1.45
   Glyoxylate + L-Serine ⇌ Glycine + Hydroxypyruvate  (cytosol)

Glycine, serine, alanine, and threonine metabolism
1. HSDx, EC 1.1.1.3
   L-Homoserine + NAD+ ⇌ L-Aspartate 4-semialdehyde + H+ + NADH  (cytosol)
   Genes: WP_075878011.1
2. Threonine aldolase, EC 4.1.2.5
   L-Threonine → Acetaldehyde + Glycine  (cytosol)
   Genes: WP_075877095.1

Central Metabolism
1. Isobutyryl-CoA mutase, EC 5.4.99.13
   Butanoyl-CoA ⇌ Isobutyryl-CoA  (cytosol)
2. Pyruvate,phosphate dikinase., EC 2.7.9.1
   ATP + Phosphate + Pyruvate → AMP + H+ + Phosphoenolpyruvate + Diphosphate  (cytosol)
   Genes: WP_075877178.1

Citrate cycle (TCA cycle)
1. Isocitrate dehydrogenase (NAD), EC 1.1.1.41
   Isocitrate + NAD+ ⇌ 2-Oxoglutarate + CO2 + NADH  (cytosol)
   Genes: WP_075878283.1

Vitamins and Cofactor Biosynthesis
1. 2C-methyl-D-erythritol 2,4 cyclodiphosphate dehydratase
   2-C-methyl-D-erythritol 2,4-cyclodiphosphate + H+ + Ferredoxin (reduced form 4:2) → 1-hydroxy-2-methyl-2-(E)-butenyl 4-diphosphate + H2O + Ferredoxin (oxidized form 4:2)  (cytosol)
   Genes: WP_075877410.1
2. Phosphopantothenate-cysteine ligase, EC 6.3.2.5
   D-4'-Phosphopantothenate + CTP + L-Cysteine → N-((R)-4-Phosphopantothenoyl)-L-cysteine + CDP + H+ + Phosphate  (cytosol)
   Genes: WP_075876401.1

Nicotinate and nicotinamide metabolism
1. NAPRTase, EC 2.4.2.11
   H+ + Nicotinate + 5-Phospho-alpha-D-ribose 1-diphosphate → Nicotinate D-ribonucleotide + Diphosphate  (cytosol)
   Genes: WP_075878123.1

Biomass and maintenance functions
1. Nucleoside-triphosphatase (ATP), EC 3.6.4.9
   ATP + H2O → ADP + H+ + Phosphate  (cytosol)
   Genes: WP_075876972.1 or WP_075877166.1 or WP_075877949.1
2. ATP maintenance requirement, EC 3.6.1.15, 3.6.1.3, 3.6.1.5
   ATP + H2O → ADP + H+ + Phosphate  (cytosol)
   Genes: none (spontaneous)

Amino Acid Metabolism
1. Pyridoxal-5-phosphate synthase
   Glyceraldehyde 3-phosphate + L-Glutamine + Alpha-D-Ribose 5-phosphate → L-Glutamate + H+ + 3 H2O + Phosphate + Pyridoxal 5'-phosphate  (cytosol)
2. Ornithine transacetylase, EC 2.3.1.35
   N2-Acetyl-L-ornithine + L-Glutamate ⇌ N-Acetyl-L-glutamate + Ornithine  (cytosol)
   Genes: WP_075877305.1 or WP_075877311.1

Photorespiration/Glyoxylate Degredation
1. Oxalate decarboxylase, EC 4.1.1.2
   H+ + Oxalate → CO2 + Formate  (cytosol)
   Genes: WP_075876740.1

Folate biosynthesis
1. PABB, EC 2.6.1.85
   Chorismate + Ammonium → 4-amino-4-deoxychorismate + H2O  (cytosol)

Sulfur metabolism
1. PAPSSH, EC 3.6.2.2
   H2O + 3'-Phosphoadenylyl sulfate → 2 H+ + Adenosine 3',5'-bisphosphate + Sulfate  (cytosol)
2. Sulfite reductase (ferredoxin dependent)
   8 H+ + Sulfite + 3 Ferredoxin (reduced form 4:2) → 3 H2O + Hydrogen sulfide + 3 Ferredoxin (oxidized form 4:2)  (cytosol)

Respiration
1. Polyphosphate kinase
   ATP + Diphosphate → ADP + Inorganic triphosphate  (cytosol)
   Genes: WP_075878162.1

Starch metabolism
1. Pullulane hydrolysis by alpha-1,6 pullulanase and ?
   399 H2O + Pullulan (n=1200 repeat units, alpha-1,4 and alph-1,6 bounds) → 400 Maltotriose  (extracellular space)
   Genes: WP_075876790.1

ATP-driven transport
1. Raffinose transport via ABC system (import)
   ATP [cytosol] + H2O [cytosol] + Raffinose [extracellular space] → ADP [cytosol] + H+ [cytosol] + Phosphate [cytosol] + Raffinose [cytosol]
2. L-threonine transport via ABC system
   ATP [cytosol] + H2O [cytosol] + L-Threonine [extracellular space] → ADP [cytosol] + H+ [cytosol] + Phosphate [cytosol] + L-Threonine [cytosol]
   Genes: WP_075876584.1 and WP_075876586.1 and WP_075876588.1 and WP_075876627.1 and WP_075876629.1

Raffinose Metabolism
1. Raffinose hydrolyzing enzyme, EC 3.2.1.26
   H2O + Raffinose → D-Fructose + Melibiose  (cytosol)
   Genes: WP_075876984.1

Pentose and glucuronate interconversions
1. Ribitol transport in via proton symporter
   H+ [extracellular space] + Ribitol [extracellular space] → H+ [cytosol] + Ribitol [cytosol]
2. Ribitol dehydrogenase, EC 1.1.1.56
   NAD+ + Ribitol ⇌ H+ + NADH + D-Ribulose  (cytosol)

Oxidoreduction of electron transfer metabolites
1. Succinyl-coA reductase (NADPH), EC 1.2.1.76
   H+ + NADPH + Succinyl-CoA ⇌ CoA + NADP+ + Succinic semialdehyde  (cytosol)

SUC transport
1. Sucrose transport in via ABC transport
   ATP [cytosol] + H2O [cytosol] + Sucrose [extracellular space] → ADP [cytosol] + H+ [cytosol] + Phosphate [cytosol] + Sucrose [cytosol]

Cofactor and Prosthetic Group Metabolism
1. Hydrogen peroxide reductase (thioredoxin), EC 1.11.1.16
   Hydrogen peroxide + Reduced thioredoxin → 2 H2O + Oxidized thioredoxin  (cytosol)
   Genes: WP_075877981.1 and WP_075878226.1

Nucleotide interconversion
1. TMDSf, EC 2.1.1.45
   DUMP + Reduced FMN + 5,10-Methylenetetrahydrofolate → DTMP + FMN + 5,6,7,8-Tetrahydrofolate  (cytosol)

Tryptophan metabolism
1. Tryptophan transaminase, EC 2.6.1.27
   2-Oxoglutarate + L-Tryptophan ⇌ L-Glutamate + Indolepyruvate  (cytosol)
   Genes: WP_075876767.1

Aminosugar metabolism
1. UDP-N-acetyl-D-glucosamine 2-epimerase (Hydrolysis), EC 5.1.3.7
   H2O + UDP-N-acetyl-D-glucosamine → N-Acetyl-D-mannosamine + H+ + UDP  (cytosol)
   Genes: WP_075877994.1